Model Exported from COBRA Toolbox (Chao-NNU/Botrytis-cinerea-model): Reactions with no subsystem (part 1 of 8)
Organism: an organism or community that the file does not name
1523 reactions and 904 genes.

1. 4-hydroxybenzaldehyde synthase (3.7.1.-)
   trans-4-coumarate(1-) + H2O -> 4-hydroxybenzaldehyde + acetate  (cytosol)

2. 4-hydroxybenzaldehyde:NAD+ oxidoreductase (1.2.1.28|1.2.1.64)
   4-hydroxybenzaldehyde + H2O + NAD(1-) -> 4-hydroxybenzoate + 2 H+ + NADH(2-)  (cytosol)
   Genes: BCIN_06g04120

3. 4-hydroxybenzoate carboxy-lyase (phenol-forming) (4.1.1.61)
   4-hydroxybenzoate + H+ -> CO2 + Phenol  (cytosol)
   Genes: BCIN_05g02960

4. phenol.NADPH:oxogen oxidoreductase (2-hydroxylating) (1.14.13.7)
   H+ + NADPH(4-) + dioxygen + Phenol -> Catechol + H2O + NADP(3-)  (cytosol)
   Genes: BCIN_03g08120 or BCIN_12g02320

5. S-adenosyl-L-methionine:catechol O-methyltransferase (2.1.1.6)
   S-adenosyl-L-methionine zwitterion + Catechol <-> S-adenosyl-L-homocysteine zwitterion + guaiacol + 2 H+  (cytosol)
   Genes: BCIN_07g04840 or BCIN_12g01950

6. S-Adenosyl-L-homocysteine hydrolase (3.3.1.1)
   S-adenosyl-L-homocysteine zwitterion + H2O + H+ <-> adenosine + L-homocysteine zwitterion  (cytosol)
   Genes: BCIN_11g05160

7. Adenosine aminohydrolase (3.5.4.4)
   adenosine + H2O + H+ -> inosine + ammonium  (cytosol)
   Genes: BCIN_14g01540

8. ATP:adenosine 5'-phosphotransferase (2.7.1.20|2.7.1.74)
   adenosine + ATP(4-) <-> ADP(3-) + AMP(2-) + H+  (cytosol)
   Genes: BCIN_03g05140 or BCIN_03g02520

9. Succinate:CoA ligase (ADP-forming) (6.2.1.5)
   ADP(3-) + phosphate + succinyl-CoA <-> ATP(4-) + coenzyme A(4-) + succinate(2-)  (cytosol)
   Genes: BCIN_11g03450 or BCIN_15g01380 or BCIN_10g01530

10. artificial
   0.716 ATP(4-) + 0.697 CTP(4-) + 0.718 GTP(4-) + H2O + 3.064 H+ + 0.934 UTP(4-) -> 3.064 diphosphate(3-) + RNA 1 g  (cytosol)

11. diphosphate phosphohydrolase (3.6.1.1)
   H2O + diphosphate(3-) -> H+ + 2 phosphate  (cytosol)
   Genes: BCIN_01g03000

12. ATP:sulfate adenylyltransferase (2.7.7.4)
   ATP(4-) + H+ + sulfate <-> 5'-adenylyl sulfate(2-) + diphosphate(3-)  (cytosol)
   Genes: BCIN_01g04340

13. APS:ATP adenylyltransferase (2.7.7.53)
   5'-adenylyl sulfate(2-) + ATP(4-) -> P(1),P(4)-bis(5'-adenosyl) tetraphosphate(4-) + sulfate  (cytosol)
   Genes: BCIN_10g00370 or BCIN_10g01090

14. P1.P4-bis(5'-adenosyl)-tetraphosphate nucleotidebisphosphohydrolase (3.6.1.41), EC 3.6.1.29
   P(1),P(4)-bis(5'-adenosyl) tetraphosphate(4-) + H2O -> 2 ADP(3-) + 2 H+  (cytosol)
   Genes: BCIN_07g04910 or BCIN_16g02270

15. ADP phosphohydrolase (3.6.1.5)
   ADP(3-) + H2O -> AMP(2-) + H+ + phosphate  (cytosol)
   Genes: BCIN_12g02700

16. N6-(1.2-dicarboxyethyl)AMP AMP-lyase (fumarate-forming) (4.3.2.2)
   N(6)-(1,2-dicarboxylatoethyl)-AMP(4-) <-> AMP(2-) + fumarate(2-)  (cytosol)
   Genes: BCIN_13g03880

17. AMP aminohydrolase (3.5.4.6|3.5.4.17)
   AMP(2-) + H2O + H+ -> IMP(2-) + ammonium  (cytosol)
   Genes: BCIN_15g02510

18. IMP:L-aspartate ligase (GDP-forming) (6.3.4.4)
   L-aspartate + GTP(4-) + IMP(2-) -> N(6)-(1,2-dicarboxylatoethyl)-AMP(4-) + GDP(3-) + 2 H+ + phosphate  (cytosol)
   Genes: BCIN_09g02210

19. ATP:GDP phosphotransferase (2.7.4.6)
   ATP(4-) + GDP(3-) <-> ADP(3-) + GTP(4-)  (cytosol)
   Genes: BCIN_11g03610

20. ATP:dTMP phosphotransferase (2.7.4.9|2.7.4.12)
   ATP(4-) + dTMP(2-) <-> ADP(3-) + dTDP(3-)  (cytosol)
   Genes: BCIN_02g03820

21. ATP:IDP phosphotransferase (2.7.4.6)
   ATP(4-) + IDP(3-) <-> ADP(3-) + ITP(4-)  (cytosol)
   Genes: BCIN_11g03610

22. ATP:dADP phosphotransferase (2.7.4.6)
   ATP(4-) + dADP(3-) <-> ADP(3-) + dATP(4-)  (cytosol)
   Genes: BCIN_11g03610

23. ATP:dCDP phosphotransferase (2.7.4.6)
   ATP(4-) + dCDP(3-) <-> ADP(3-) + dCTP(4-)  (cytosol)
   Genes: BCIN_11g03610

24. ATP:dUDP phosphotransferase (2.7.4.6)
   ATP(4-) + dUDP(3-) <-> ADP(3-) + dUTP(4-)  (cytosol)
   Genes: BCIN_11g03610

25. ATP:dGDP phosphotransferase (2.7.4.6)
   ATP(4-) + dGDP(3-) <-> ADP(3-) + dGTP(4-)  (cytosol)
   Genes: BCIN_11g03610

26. ATP:dTDP phosphotransferase (2.7.4.6)
   ATP(4-) + dTDP(3-) <-> ADP(3-) + dTTP(4-)  (cytosol)
   Genes: BCIN_11g03610

27. ATP:CDP phosphotransferase (2.7.4.6)
   ATP(4-) + CDP(3-) <-> ADP(3-) + CTP(4-)  (cytosol)
   Genes: BCIN_11g03610

28. ATP:UDP phosphotransferase (2.7.4.6)
   ATP(4-) + UDP(3-) <-> ADP(3-) + UTP(4-)  (cytosol)
   Genes: BCIN_11g03610

29. ATP:3-phospho-D-glycerate 1-phosphotransferase (2.7.2.3)
   3-phosphonato-D-glyceroyl phosphate(4-) + ADP(3-) <-> 3-phosphonato-D-glycerate(3-) + ATP(4-)  (cytosol)
   Genes: BCIN_11g06240

30. D-phosphoglycerate 2.3-phosphomutase (5.4.2.11|5.4.2.12)
   3-phosphonato-D-glycerate(3-) <-> 2-phosphonato-D-glycerate(3-)  (cytosol)
   Genes: BCIN_02g06270

31. 2-phospho-D-glycerate hydro-lyase (phosphoenolpyruvate-forming) (4.2.1.11)
   2-phosphonato-D-glycerate(3-) <-> H2O + phosphonatoenolpyruvate  (cytosol)
   Genes: BCIN_01g06450

32. (2.7.1.40)
   H+ + phosphonatoenolpyruvate + UDP(3-) -> pyruvate + UTP(4-)  (cytosol)
   Genes: BCIN_02g08360

33. Pyruvate:carbon-dioxide ligase (ADP-forming) (6.4.1.1)
   ATP(4-) + hydrogencarbonate + pyruvate -> ADP(3-) + H+ + oxaloacetate(2-) + phosphate  (cytosol)
   Genes: BCIN_01g09950

34. ATP:pyruvate 2-O-phosphotransferase (2.7.1.40)
   ADP(3-) + H+ + phosphonatoenolpyruvate -> ATP(4-) + pyruvate  (cytosol)
   Genes: BCIN_02g08360

35. acetyl-CoA:carbon-dioxide ligase (ADP-forming) (6.4.1.2), EC 6.3.4.14
   acetyl-CoA(4-) + ATP(4-) + hydrogencarbonate -> ADP(3-) + H+ + malonyl-CoA(5-) + phosphate  (cytosol)
   Genes: BCIN_07g06960

36. 2'-Deoxyadenosine 5'-diphosphate:oxidized-thioredoxin 2'-oxidoreductase (1.17.4.1)
   ADP(3-) + reduced thioredoxin -> dADP(3-) + H2O + oxidized thioredoxin  (cytosol)
   Genes: BCIN_04g06740

37. dATP:pyruvate 2-O-phosphotransferase (2.7.1.40)
   dADP(3-) + H+ + phosphonatoenolpyruvate -> dATP(4-) + pyruvate  (cytosol)
   Genes: BCIN_02g08360

38. artificial
   0.954 dATP(4-) + 0.636 dCTP(4-) + 0.636 dGTP(4-) + 0.954 dTTP(4-) + H2O + 3.179 H+ -> DNA 1 g + 3.179 diphosphate(3-)  (cytosol)

39. BIOMASS - artificial
   0.484 (1->3)-beta-D-glucan 1 g [cytosol] + 0.05 ash 1 g [cytosol] + 60 ATP(4-) [cytosol] + 0.2198 chitin 1 g [cytosol] + 0.032 DNA 1 g [cytosol] + 60 H2O [cytosol] + 0.0745 mannan 1 g [cytosol] + 0.096 phospholipid 1 g [cytosol] + 0.35 protein [cytosol] + 0.063 RNA 1 g [cytosol] + 0.0252705 sterol [endoplasmic reticulum] + 0.00015 Trehalose 1 g [cytosol] -> 60 ADP(3-) [cytosol] + biomass 1 gDCW [cytosol] + 60 H+ [cytosol] + 60 phosphate [cytosol]

40. Nicotinate-nucleotide:pyrophosphate phosphoribosyltransferase (carboxylating), EC 2.4.2.19
   CO2 + nicotinate D-ribonucleotide(2-) + diphosphate(3-) <-> 2 H+ + 5-O-phosphonato-alpha-D-ribofuranosyl diphosphate(5-) + quinolinate(2-)  (cytosol)
   Genes: BCIN_09g05800

41. 5-phospho-D-ribose 1-diphosphate:nicotinate ligase (ADP. diphosphate-forming) (6.3.4.21)
   ATP(4-) + H2O + nicotinate + 5-O-phosphonato-alpha-D-ribofuranosyl diphosphate(5-) -> ADP(3-) + nicotinate D-ribonucleotide(2-) + phosphate + diphosphate(3-)  (cytosol)
   Genes: BCIN_01g08350

42. nicotinamide ribonucleotide phosphohydrolase (3.1.3.5)
   H2O + nicotinate D-ribonucleotide(2-) -> D-ribosylnicotinate + phosphate  (cytosol)
   Genes: BCIN_14g00760

43. nicotinate D-ribonucleoside ribohydrolase (3.2.2.3)
   H2O + D-ribosylnicotinate <-> H+ + nicotinate + D-ribose  (cytosol)
   Genes: BCIN_03g08350

44. ATP:D-ribose 5-phosphotransferase (2.7.1.15)
   ATP(4-) + D-ribose -> ADP(3-) + H+ + aldehydo-D-ribose 5-phosphate(2-)  (cytosol)
   Genes: BCIN_09g02800

45. D-ribose-5-phosphate aldose-ketose-isomerase (5.3.1.6)
   D-ribulose 5-phosphate <-> aldehydo-D-ribose 5-phosphate(2-)  (cytosol)
   Genes: BCIN_12g02170

46. D-ribulose 5-phosphate.D-glyceraldehyde 3-phosphate pyridoxal 5'-phosphate-lyase (4.3.3.6)
   D-glyceraldehyde 3-phosphate(2-) + L-glutamine zwitterion + aldehydo-D-ribose 5-phosphate(2-) <-> L-glutamate + 3 H2O + H+ + phosphate + pyridoxal 5'-phosphate(2-)  (cytosol)
   Genes: BCIN_15g02010

47. L-glutamate:L-cysteine gamma-ligase (ADP-forming) (6.3.2.2)
   ATP(4-) + L-cysteine zwitterion + L-glutamate -> ADP(3-) + L-gamma-glutamyl-L-cysteinate(1-) + H+ + phosphate  (cytosol)
   Genes: BCIN_14g03920 or BCIN_14g01940

48. gamma-L-glutamyl-L-cysteine:glycine ligase (ADP-forming) (6.3.2.3)
   ATP(4-) + L-gamma-glutamyl-L-cysteinate(1-) + glycine zwitterion -> ADP(3-) + reduced glutathione + phosphate  (cytosol)
   Genes: BCIN_10g00590

49. S-(hydroxymethyl)glutathione formaldehyde-lyase (glutathione-forming)(4.4.1.22)
   formaldehyde + reduced glutathione -> H+ + S-(hydroxymethyl)glutathione(1-)  (cytosol)
   Genes: BCIN_09g00560

50. S-(hydroxymethyl)glutathione:NADP+ oxidoreductase (1.1.1.284)
   S-(hydroxymethyl)glutathione(1-) + NADP(3-) <-> S-formylglutathionate(1-) + H+ + NADPH(4-)  (cytosol)
   Genes: BCIN_14g01030

51. S-Formylglutathione hydrolase (3.1.2.12)
   S-formylglutathionate(1-) + H2O -> formate + reduced glutathione  (cytosol)
   Genes: BCIN_10g02350

52. formate:NAD+ oxidoreductase (1.2.1.2|1.17.1.9)
   formate + NAD(1-) -> CO2 + NADH(2-)  (cytosol)
   Genes: BCIN_16g04640

53. ammonia:NAD+ oxidoreductase (1.7.1.4|1.7.1.15)
   5 H+ + 3 NADH(2-) + nitrite -> 2 H2O + 3 NAD(1-) + ammonium  (cytosol)
   Genes: BCIN_01g05790

54. trans-cinnamate beta-oxidation, three-step reaction (addition of water, oxidation, cleavage) (4.2.1.17|1.1.1.35|2.3.1.169
   trans-cinnamate(1-) + 2 H2O + NAD(1-) -> acetate + benzoate(1-) + 2 H+ + NADH(2-)  (cytosol)
   Genes: BCIN_03g03940 or BCIN_12g00940 or BCIN_01g04960

55. Acetate:CoA ligase (AMP-forming) (6.2.1.1)
   acetate + ATP(4-) + coenzyme A(4-) -> acetyl-CoA(4-) + AMP(2-) + diphosphate(3-)  (cytosol)
   Genes: BCIN_09g02790

56. acetyl-CoA hydrolase (3.1.2.1)
   acetyl-CoA(4-) + H2O -> acetate + coenzyme A(4-) + H+  (cytosol)
   Genes: BCIN_04g01780

57. lysyl oxidase (3.5.1.98)
   N(6)-acetyl-L-lysine + H2O <-> acetate + L-lysinium  (cytosol)
   Genes: BCIN_12g01310

58. acetate CoA-transferase (2.8.3.8)
   acetate + dodecanoyl-CoA <-> acetyl-CoA(4-) + dodecanoate  (cytosol)
   Genes: BCIN_14g02650

59. acetate CoA-transferase (2.8.3.8)
   acetate + octanoyl-CoA(4-) <-> acetyl-CoA(4-) + octanoate  (cytosol)
   Genes: BCIN_14g02650

60. acetoacetyl-CoA:acetate CoA-transferase (2.8.3.8)
   acetoacetate + acetyl-CoA(4-) <-> acetoacetyl-CoA(4-) + acetate  (cytosol)
   Genes: BCIN_14g02650

61. acetyl-CoA:acetoacetyl-CoA C-acetyltransferase (thioester-hydrolysing. carboxymethyl-forming) (2.3.3.10)
   acetoacetyl-CoA(4-) + acetyl-CoA(4-) + H2O -> (S)-3-hydroxy-3-methylglutaryl-CoA + coenzyme A(4-) + H+  (cytosol)
   Genes: BCIN_11g00330 or BCIN_04g04450

62. (S)-3-hydroxy-3-methylglutaryl-CoA acetoacetate-lyase (acetyl-CoA-forming) (4.1.3.4)
   (S)-3-hydroxy-3-methylglutaryl-CoA -> acetoacetate + acetyl-CoA(4-)  (cytosol)
   Genes: BCIN_08g01510 or BCIN_04g04810

63. Acetoacetate:CoA ligase (AMP-forming) (6.2.1.16)
   acetoacetate + ATP(4-) + coenzyme A(4-) -> acetoacetyl-CoA(4-) + AMP(2-) + diphosphate(3-)  (cytosol)
   Genes: BCIN_08g04860 or BCIN_07g02750

64. AMP phosphoribohydrolase (3.2.2.4)
   AMP(2-) + H2O -> adenine + aldehydo-D-ribose 5-phosphate(2-)  (cytosol)
   Genes: BCIN_06g04150 or BCIN_02g03670 or BCIN_05g00480

65. Adenine aminohydrolase (3.5.4.2)
   adenine + H2O + H+ -> hypoxanthine + ammonium  (cytosol)
   Genes: BCIN_02g05270

66. IMP:diphosphate phospho-D-ribosyltransferase (2.4.2.8)
   hypoxanthine + 5-O-phosphonato-alpha-D-ribofuranosyl diphosphate(5-) -> IMP(2-) + diphosphate(3-)  (cytosol)
   Genes: BCIN_11g02690 or BCIN_01g06700 or BCIN_06g01680

67. IMP 1,2-hydrolase (decyclizing) (2.1.2.3|3.5.4.10)
   5-formamido-1-(5-phospho-D-ribosyl)imidazole-4-carboxamide(2-) <-> H2O + IMP(2-)  (cytosol)
   Genes: BCIN_01g09580

68. inosine 5'-monophosphate phosphohydrolase (3.1.3.5), EC 3.1.3.99
   H2O + IMP(2-) -> inosine + phosphate  (cytosol)
   Genes: BCIN_14g00760

69. IMP:NAD+ oxidoreductase (1.1.1.205)
   H2O + IMP(2-) + NAD(1-) -> H+ + NADH(2-) + 5'-xanthylate(2-)  (cytosol)
   Genes: BCIN_05g08280

70. nitrite:NAD+ oxidoreductase; NADH:nitrate oxidoreductase (1.7.1.2|1.7.1.3), EC 1.7.1.1
   H+ + NADH(2-) + nitrate -> H2O + NAD(1-) + nitrite  (cytosol)
   Genes: BCIN_14g02190

71. NAD+ phosphohydrolase (3.6.1.9|3.6.1.22)
   H2O + NAD(1-) -> AMP(2-) + 2 H+ + NMN(-)  (cytosol)
   Genes: BCIN_15g02650

72. 5'-nucleotidase, EC 3.1.3.5, 3.1.3.99
   AMP(2-) + H2O -> adenosine + phosphate  (cytosol)
   Genes: BCIN_14g00760

73. ATP:AMP phosphotransferase (2.7.4.3)
   AMP(2-) + ATP(4-) -> 2 ADP(3-)  (cytosol)
   Genes: BCIN_05g03250 or BCIN_02g02610 or BC1G_02463

74. ATP:nicotinamide-nucleotide adenylyltransferase (2.7.7.1|2.7.7.18)
   ATP(4-) + H+ + NMN(-) -> NAD(1-) + diphosphate(3-)  (cytosol)
   Genes: BCIN_15g03160

75. ATP:NAD+ 2'-phosphotransferase (2.7.1.23)
   ATP(4-) + NAD(1-) -> ADP(3-) + H+ + NADP(3-)  (cytosol)
   Genes: BCIN_06g03210

76. ergosta-5,7,24(28)-trien-3beta-ol,NADPH:oxygen oxidoreductase (22,23-dehydrogenating) (1.14.19.41)
   5,7,24(28)-ergostatrienol + H+ + NADPH(4-) + dioxygen <-> ergosta-5,7,22,24(28)-tetraen-3beta-ol + 2 H2O + NADP(3-)  (cytosol)
   Genes: BCIN_07g01120

77. ergosterol:NADP+ Delta24(24(1))-oxidoreductase (1.3.1.71)
   ergosta-5,7,22,24(28)-tetraen-3beta-ol + H+ + NADPH(4-) -> ergosterol + NADP(3-)  (cytosol)
   Genes: BCIN_09g00230

78. sterol O-acyltransferase (2.3.1.26)
   acyl-CoA + ergosterol + 2 H+ -> coenzyme A(4-) + ergosterol ester  (cytosol)
   Genes: BCIN_10g05780

79. (2.3.1.7)
   L-carnitine + propionyl-CoA(4-) <-> coenzyme A(4-) + O-propanoylcarnitine  (cytosol)
   Genes: BCIN_02g02420

80. Phenylacetate:CoA ligase (6.2.1.30)
   ATP(4-) + coenzyme A(4-) + phenylacetate -> AMP(2-) + phenylacetyl-CoA(4-) + diphosphate(3-)  (cytosol)
   Genes: BCIN_08g04210

81. (3.1.2.-)
   H2O + phenylacetyl-CoA(4-) -> coenzyme A(4-) + H+ + phenylacetate  (cytosol)

82. long-chain-fatty-acid---CoA ligase (6.2.1.3)
   ATP(4-) + coenzyme A(4-) + octanoate -> AMP(2-) + octanoyl-CoA(4-) + diphosphate(3-)  (cytosol)
   Genes: BCIN_04g00760 or BCIN_07g04170

83. [acyl-carrier-protein] S-acyltransferase (2.3.1.38|2.3.1.39), EC 2.3.1.85, 2.3.1.86, 2.3.1.-
   coenzyme A(4-) + octanoyl-[acp] <-> holo-[acp] + octanoyl-CoA(4-)  (cytosol)
   Genes: BCIN_01g00450

84. Malonyl-CoA:[acyl-carrier-protein] S-malonyltransferase (2.3.1.39|2.3.1.85|2.3.1.86|2.3.1.-)
   holo-[acp] + malonyl-CoA(5-) <-> coenzyme A(4-) + malonyl-[acp]  (cytosol)
   Genes: BCIN_02g00190

85. long-chain-fatty-acid---CoA ligase (6.2.1.3)
   ATP(4-) + coenzyme A(4-) + cerotate -> AMP(2-) + hexacosanoyl-CoA + diphosphate(3-)  (cytosol)
   Genes: BCIN_04g00760 or BCIN_07g04170

86. acyl-CoA:sphingosine N-acyltransferase (2.3.1.24|2.3.1.291)
   hexacosanoyl-CoA + phytosphingosine(1+) -> ceramide B (C26) + coenzyme A(4-) + H+  (cytosol)
   Genes: BCIN_08g02750 or BCIN_08g03630

87. N-Acylsphingosine amidohydrolase (3.5.1.23)
   ceramide B (C26) + H2O -> cerotate + phytosphingosine(1+)  (cytosol)
   Genes: BCIN_01g07230 or BCIN_04g01610

88. acyl-CoA:sphingosine N-acyltransferase (2.3.1.24|2.3.1.291)
   phytosphingosine(1+) + tetracosanoyl-CoA -> ceramide B (C24) + coenzyme A(4-) + H+  (cytosol)
   Genes: BCIN_08g02750 or BCIN_08g03630

89. N-Acylsphingosine amidohydrolase (3.5.1.23)
   ceramide B (C24) + H2O -> phytosphingosine(1+) + lignocerate  (cytosol)
   Genes: BCIN_04g01610

90. long-chain-fatty-acid---CoA ligase (6.2.1.3)
   ATP(4-) + coenzyme A(4-) + lignocerate -> AMP(2-) + diphosphate(3-) + tetracosanoyl-CoA  (cytosol)
   Genes: BCIN_04g00760 or BCIN_07g04170

91. Orotidine-5'-phosphate:diphosphate phospho-D-ribosyl-transferase (2.4.2.10)
   orotate + 5-O-phosphonato-alpha-D-ribofuranosyl diphosphate(5-) <-> orotidine 5'-phosphate(3-) + diphosphate(3-)  (cytosol)
   Genes: BCIN_07g01590 or BCIN_03g06560

92. orotidine-5'-phosphate carboxy-lyase (UMP-forming) (4.1.1.23)
   H+ + orotidine 5'-phosphate(3-) -> CO2 + UMP(2-)  (cytosol)
   Genes: BCIN_03g06560

93. uracil phosphoribosyltransferas (3.2.2.-)
   H2O + UMP(2-) -> aldehydo-D-ribose 5-phosphate(2-) + uracil  (cytosol)

94. uracil hydro-lyase (adding D-ribose 5-phosphate pseudouridine-5'-phosphate-forming) (4.2.1.70), EC 5.4.99.-, 5.4.99.25, 5.4.99.44, 5.4.99.45
   aldehydo-D-ribose 5-phosphate(2-) + uracil -> H2O + pseudouridine 5'-phosphate(2-)  (cytosol)
   Genes: BCIN_08g05850

95. pseudouridine-5'-phosphate phosphohydrolase (3.1.3.96)
   H2O + pseudouridine 5'-phosphate(2-) -> phosphate + pseudouridine  (cytosol)
   Genes: BCIN_05g00510 or BCIN_12g02960

96. ATP:pseudouridine 5'-phosphotransferase (2.7.1.83)
   ATP(4-) + pseudouridine -> ADP(3-) + H+ + pseudouridine 5'-phosphate(2-)  (cytosol)
   Genes: BCIN_08g00330 or BCIN_10g05850

97. ATP:D-ribose-5-phosphate diphosphotransferase (2.7.6.1)
   ATP(4-) + aldehydo-D-ribose 5-phosphate(2-) -> AMP(2-) + H+ + 5-O-phosphonato-alpha-D-ribofuranosyl diphosphate(5-)  (cytosol)
   Genes: BCIN_04g05060 or BCIN_05g05580 or BCIN_06g00790

98. UMP:diphosphate phospho-D-ribosyltransferase (2.4.2.9)
   5-O-phosphonato-alpha-D-ribofuranosyl diphosphate(5-) + uracil -> diphosphate(3-) + UMP(2-)  (cytosol)
   Genes: BCIN_03g06220 or BCIN_08g02430

99. (2.7.4.3)
   UMP(2-) + UTP(4-) -> 2 UDP(3-)  (cytosol)
   Genes: BCIN_05g03250 or BCIN_02g02610 or BC1G_02463

100. UDP phosphohydrolase (3.6.1.5|3.6.1.6)
   H2O + UDP(3-) -> H+ + phosphate + UMP(2-)  (cytosol)
   Genes: BCIN_12g02700

101. dUTP:uridine 5'-phosphotransferase (2.7.1.48)
   dUTP(4-) + uridine <-> dUDP(3-) + H+ + UMP(2-)  (cytosol)
   Genes: BCIN_12g03720

102. 2'-Deoxyuridine 5'-diphosphate:oxidized-thioredoxin 2'-oxidoreductase (1.17.4.1)
   reduced thioredoxin + UDP(3-) -> dUDP(3-) + H2O + oxidized thioredoxin  (cytosol)
   Genes: BCIN_04g06740 or BCIN_08g01360

103. NADPH:oxidized-thioredoxin oxidoreductase (1.8.1.9)
   H+ + NADPH(4-) + oxidized thioredoxin -> NADP(3-) + reduced thioredoxin  (cytosol)

104. Pyridoxine:NADP+ 4-oxidoreductase (1.1.1.65)
   NADP(3-) + pyridoxine -> H+ + NADPH(4-) + pyridoxal  (cytosol)
   Genes: BCIN_15g05290 or BCIN_11g05080

105. (3.1.3.-)
   H2O + NADPH(4-) -> NADH(2-) + phosphate  (cytosol)

106. NADH:ferricytochrome-b5 oxidoreductase (1.6.2.2)
   2 ferricytochrome b5 + NADH(2-) <-> 2 ferrocytochrome b5 + H+ + NAD(1-)  (cytosol)
   Genes: BCIN_01g11020

107. episterol,ferrocytochrome b5:oxygen oxidoreductase 5,6-dehydrogenating (1.14.19.20)
   9xi-episterol + 2 ferrocytochrome b5 + 2 H+ + dioxygen -> 5,7,24(28)-ergostatrienol + 2 ferricytochrome b5 + 2 H2O  (cytosol)
   Genes: BCIN_01g09060

108. dihydroceramide.ferrocytochrome b5:oxygen oxidoreductase (4.5-dehydrogenating) (1.14.19.17)
   ceramide B (C26) + 2 ferrocytochrome b5 + 2 H+ + dioxygen -> ceramide C (C26) + 2 ferricytochrome b5 + 3 H2O  (cytosol)
   Genes: BCIN_04g04440

109. N-Acylsphingosine amidohydrolase (3.5.1.23)
   ceramide C (C26) + H2O -> cerotate + sphingosine(1+)  (cytosol)
   Genes: BCIN_04g01610

110. ATP:sphingosine 1-phosphotransferase (2.7.1.91)
   ATP(4-) + sphingosine(1+) -> ADP(3-) + H+ + sphingosine 1-phosphate(1-)  (cytosol)
   Genes: BCIN_11g02340 or BCIN_07g02640

111. (3.1.3.4|3.1.3.-)
   H2O + sphingosine 1-phosphate(1-) -> phosphate + sphingosine(1+)  (cytosol)
   Genes: BCIN_05g04480 or BCIN_09g03090 or BCIN_13g03310

112. acyl-CoA:sphingosine N-acyltransferase (2.3.1.24)
   hexacosanoyl-CoA + sphingosine(1+) -> ceramide C (C26) + coenzyme A(4-) + H+  (cytosol)
   Genes: BCIN_08g02750 or BCIN_08g03630

113. dihydroceramide.ferrocytochrome b5:oxygen oxidoreductase (4.5-dehydrogenating) (1.14.19.17)
   ceramide C (C26) + 2 ferrocytochrome b5 + 2 H+ + 2 dioxygen -> ceramide D (C26) + 2 ferricytochrome b5 + H2O  (cytosol)
   Genes: BCIN_04g04440

114. long-chain-fatty-acid---CoA ligase (6.2.1.3)
   ATP(4-) + behenate + coenzyme A(4-) -> AMP(2-) + behenoyl-CoA(4-) + diphosphate(3-)  (cytosol)
   Genes: BCIN_04g00760 or BCIN_07g04170

115. long-chain-fatty-acid---CoA ligase (6.2.1.3)
   arachidate + ATP(4-) + coenzyme A(4-) -> AMP(2-) + icosanoyl-CoA(4-) + diphosphate(3-)  (cytosol)
   Genes: BCIN_04g00760 or BCIN_07g04170

116. long-chain-fatty-acid---CoA ligase (6.2.1.3)
   ATP(4-) + coenzyme A(4-) + H+ + stearate -> AMP(2-) + diphosphate(3-) + stearoyl-CoA(4-)  (cytosol)
   Genes: BCIN_04g00760 or BCIN_07g04170

117. artificial
   0.5665 (9Z)-palmitoleoyl-CoA + 0.2503 (9Z)-oleoyl-CoA + 0.1533 palmitoyl-CoA(4-) + 0.0184 stearoyl-CoA(4-) + 0.0115 myristoyl-CoA(4-) -> acyl-CoA  (cytosol)

118. acetate CoA-transferase (2.8.3.8)
   acetate + acyl-CoA + 3 H+ -> acetyl-CoA(4-) + fatty acid  (cytosol)
   Genes: BCIN_14g02650

119. acetate CoA-transferase (2.8.3.8)
   acetate + palmitoyl-CoA(4-) <-> acetyl-CoA(4-) + palmitate  (cytosol)
   Genes: BCIN_14g02650

120. butanoyl-CoA:acetate CoA-transferase (2.8.3.8)
   acetyl-CoA(4-) + butyrate <-> acetate + butyryl-CoA(4-)  (cytosol)
   Genes: BCIN_14g02650

121. acetyl-CoA transferase (2.8.3.-)
   acetate + myristoyl-CoA(4-) <-> acetyl-CoA(4-) + tetradecanoate  (cytosol)

122. acetyl-CoA:2-oxoglutarate C-acetyltransferase (thioester-hydrolysing. carboxymethyl forming) (2.3.3.14)
   acetyl-CoA(4-) + 2-oxoglutarate + H2O -> coenzyme A(4-) + H+ + (2R)-homocitrate(3-)  (cytosol)
   Genes: BCIN_14g05400

123. long-chain-fatty-acid---CoA ligase (6.2.1.3)
   ATP(4-) + coenzyme A(4-) + heptadecanoate -> AMP(2-) + heptadecanoyl-CoA + diphosphate(3-)  (cytosol)
   Genes: BCIN_04g00760 or BCIN_07g04170

124. long-chain-fatty-acid---CoA ligase (6.2.1.3)
   (9Z)-hexadecenoate + ATP(4-) + coenzyme A(4-) -> (9Z)-palmitoleoyl-CoA + AMP(2-) + diphosphate(3-)  (cytosol)
   Genes: BCIN_04g00760 or BCIN_07g04170

125. long-chain-fatty-acid---CoA ligase (6.2.1.3)
   ATP(4-) + coenzyme A(4-) + palmitate -> AMP(2-) + palmitoyl-CoA(4-) + diphosphate(3-)  (cytosol)
   Genes: BCIN_04g00760 or BCIN_07g04170

126. Palmitoyl-CoA:L-serine C-palmitoyltransferase (decarboxylating) (2.3.1.50)
   H+ + palmitoyl-CoA(4-) + L-serine zwitterion -> 3-dehydrosphinganinium(1+) + CO2 + coenzyme A(4-)  (cytosol)
   Genes: BCIN_02g06920 or BCIN_08g04850

127. Sphinganine:NADP+ 3-oxidoreductase (1.1.1.102)
   3-dehydrosphinganinium(1+) + H+ + NADPH(4-) -> NADP(3-) + sphinganine(1+)  (cytosol)
   Genes: BCIN_09g04900

128. D-glucose-6-phosphate:NADP+ 1-oxoreductase (1.1.1.49|1.1.1.363)
   alpha-D-glucose 6-phosphate(2-) + NADP(3-) -> 6-O-phosphonato-D-glucono-1,5-lactone(2-) + H+ + NADPH(4-)  (cytosol)
   Genes: BCIN_11g01390

129. 6-Phospho-D-glucono-1.5-lactone lactonohydrolase (3.1.1.31)
   6-O-phosphonato-D-glucono-1,5-lactone(2-) + H2O -> 6-phosphonatooxy-D-gluconate + H+  (cytosol)
   Genes: BCIN_10g01370

130. 6-phospho-D-gluconate:NADP+ 2-oxidoreductase (decarboxylating) (1.1.1.44|1.1.1.351)
   6-phosphonatooxy-D-gluconate + NADP(3-) -> CO2 + NADPH(4-) + D-ribulose 5-phosphate  (cytosol)
   Genes: BCIN_07g02610

131. squalene synthase (2.5.1.21)
   2 2-trans,6-trans-farnesyl diphosphate(3-) + H+ + NADPH(4-) -> NADP(3-) + 2 diphosphate(3-) + squalene  (cytosol)
   Genes: BCIN_06g02400

132. D-Glucose:NADP+ 1-oxoreductase (1.1.1.47)
   alpha-D-glucose + NADP(3-) -> D-glucono-1,5-lactone + H+ + NADPH(4-)  (cytosol)
   Genes: BCIN_09g05160

133. D-Glucono-1.5-lactone lactonohydrolase (3.1.1.17)
   D-glucono-1,5-lactone + H2O -> D-gluconate + H+  (cytosol)
   Genes: BCIN_02g09380 or BCIN_12g03370 or BCIN_04g02390 or BCIN_09g00770

134. ATP:D-Gluconate 6-phosphotransferase (2.7.1.12)
   ATP(4-) + D-gluconate -> 6-phosphonatooxy-D-gluconate + ADP(3-) + H+  (cytosol)
   Genes: BCIN_11g04240

135. hydrogen-sulfide:NADP+ oxidoreductase (1.8.1.2)
   5 H+ + 3 NADPH(4-) + sulfite -> 3 H2O + hydrogen sulfide + 3 NADP(3-)  (cytosol)
   Genes: BCIN_13g03450 or BCIN_12g03740

136. O-acetyl-L-homoserine:hydrogen sulfide S-(3-amino-3-carboxypropyl)transferase (2.5.1.49)
   O-acetyl-L-homoserine zwitterion + hydrogen sulfide -> acetate + H+ + L-homocysteine zwitterion  (cytosol)
   Genes: BCIN_04g00770

137. ATP:acetate phosphotransferase (2.7.2.1|2.7.2.15)
   acetate + ATP(4-) -> acetyl phosphate(2-) + ADP(3-)  (cytosol)
   Genes: BCIN_02g08210

138. Acetyl phosphate phosphohydrolase (3.6.1.7)
   acetyl phosphate(2-) + H2O -> acetate + H+ + phosphate  (cytosol)
   Genes: BCIN_12g02840

139. L-serine hydro-lyase (adding homocysteine  L-cystathionine-forming) (4.2.1.22)
   L-homocysteine zwitterion + L-serine zwitterion -> L-cystathionine dizwitterion + H2O  (cytosol)
   Genes: BCIN_16g03500

140. L-cystathionine L-homocysteine-lyase (deaminating; pyruvate-forming), EC 4.4.1.8, 4.4.1.13
   L-cystathionine dizwitterion + H2O -> L-homocysteine zwitterion + ammonium + pyruvate  (cytosol)
   Genes: BCIN_07g01820

141. 5-Methyltetrahydrofolate:L-homocysteine S-methyltransferase (2.1.1.13)
   L-methionine zwitterion + (6S)-5,6,7,8-tetrahydrofolate <-> 5-methyltetrahydrofolate(2-) + L-homocysteine zwitterion  (cytosol)

142. 5-methyltetrahydrofolate:NAD+ oxidoreductase (1.5.1.20)
   5-methyltetrahydrofolate(2-) + NAD(1-) <-> H+ + (6R)-5,10-methylenetetrahydrofolate(2-) + NADH(2-)  (cytosol)
   Genes: BCIN_07g06360 or BCIN_07g02820

143. spontaneous
   H2O + (6R)-5,10-methylenetetrahydrofolate(2-) -> formaldehyde + (6S)-5,6,7,8-tetrahydrofolate  (cytosol)

144. Tetrahydrofolate:L-glutamate gamma-ligase (ADP-forming) (6.3.2.17)
   ATP(4-) + L-glutamate + (6S)-5,6,7,8-tetrahydrofolate -> ADP(3-) + H+ + phosphate + tetrahydropteroyl di-L-glutamate  (cytosol)
   Genes: BCIN_01g04160 or BCIN_01g04170 or BCIN_10g01920 or BCIN_14g03670 or BCIN_04g00610

145. Tetrahydrofolate:L-glutamate gamma-ligase (ADP-forming) (6.3.2.17)
   ATP(4-) + L-glutamate + tetrahydropteroyl di-L-glutamate -> ADP(3-) + H+ + tetrahydropteroyltri-L-glutamate(4-) + phosphate  (cytosol)
   Genes: BCIN_01g04160 or BCIN_01g04170 or BCIN_10g01920 or BCIN_14g03670

146. 10-Formyltetrahydrofolate:5'-phosphoribosyl-5-amino-4-imidazolecarboxamide formyltransferase (2.1.2.3)
   10-formyltetrahydrofolate(2-) + 5-amino-1-(5-phospho-D-ribosyl)imidazole-4-carboxamide(2-) <-> 5-formamido-1-(5-phospho-D-ribosyl)imidazole-4-carboxamide(2-) + (6S)-5,6,7,8-tetrahydrofolate  (cytosol)
   Genes: BCIN_03g04760

147. (2.1.2.2)
   N(1)-(5-phospho-D-ribosyl)glycinamide(1-) + H2O + (6R)-5,10-methenyltetrahydrofolate <-> N(2)-formyl-N(1)-(5-phospho-D-ribosyl)glycinamide(2-) + 2 H+ + (6S)-5,6,7,8-tetrahydrofolate  (cytosol)
   Genes: BCIN_01g08280

148. 5'-Phosphoribosylformylglycinamide:L-glutamine amido-ligase (ADP-forming) (6.3.5.3)
   ATP(4-) + N(2)-formyl-N(1)-(5-phospho-D-ribosyl)glycinamide(2-) + L-glutamine zwitterion + H2O -> ADP(3-) + 2-formamido-N(1)-(5-phospho-D-ribosyl)acetamidine + L-glutamate + phosphate  (cytosol)
   Genes: BCIN_02g01760

149. phosphoribosylformylglycinamidine cyclo-ligase (6.3.3.1)
   ATP(4-) + 2-formamido-N(1)-(5-phospho-D-ribosyl)acetamidine -> ADP(3-) + 5-amino-1-(5-phosphonato-D-ribosyl)imidazol-3-ium + 2 H+ + phosphate  (cytosol)

150. 5-amino-1-(5-phospho-D-ribosyl)imidazole formate-lyase (decarboxylating, 4-amino-2-methyl-5-phosphomethylpyrimidine-forming) (4.1.99.17)
   5-amino-1-(5-phosphonato-D-ribosyl)imidazol-3-ium + S-adenosyl-L-methionine zwitterion -> 4-amino-2-methyl-5-phosphonatooxymethylpyrimidine(2-) + carbon monoxide + 5'-deoxyadenosine + formate + L-methionine zwitterion  (cytosol)
   Genes: BCIN_08g06400

151. ATP:4-amino-2-methyl-5-phosphomethylpyrimidine phosphotransferase (2.7.4.7)
   4-amino-2-methyl-5-phosphonatooxymethylpyrimidine(2-) + ATP(4-) -> 4-amino-2-methyl-5-diphosphonatooxymethylpyrimidine(3-) + ADP(3-)  (cytosol)
   Genes: BCIN_12g04980

152. 2-methyl-4-amino-5-hydroxymethylpyrimidine-diphosphate:2-(2-carboxy-4-methylthiazol-5-yl)ethyl phosphate 2-methyl-4-aminopyrimidine-5-methenyltransferase (2.5.1.3)
   2-(2-carboxy-4-methylthiazol-5-yl)ethyl phosphate + 4-amino-2-methyl-5-diphosphonatooxymethylpyrimidine(3-) + 2 H+ -> CO2 + diphosphate(3-) + thiamine(+) monophosphate(2-)  (cytosol)
   Genes: BCIN_01g07600 or BCIN_07g01910 or BC1G_00190

153. thiamin monophosphate phosphohydrolase (3.1.3.1|3.1.3.2|3.1.3.100)
   H2O + thiamine(+) monophosphate(2-) -> phosphate + thiamine(1+)  (cytosol)
   Genes: BCIN_01g02910 or BCIN_10g03310

154. ATP:thiamine diphosphotransferase (2.7.6.2)
   ATP(4-) + thiamine(1+) -> AMP(2-) + H+ + thiamine(+) diphosphate(3-)  (cytosol)
   Genes: BCIN_12g02770

155. Thiamin diphosphate phosphohydrolase (3.6.1.15)
   H2O + thiamine(+) diphosphate(3-) -> H+ + phosphate + thiamine(+) monophosphate(2-)  (cytosol)
   Genes: BCIN_03g03440

156. ATP:thiamine-diphosphate phosphotransferase (2.7.4.15|2.7.6.2)
   ATP(4-) + thiamine(+) diphosphate(3-) -> ADP(3-) + thiamine(+) triphosphate(4-)  (cytosol)
   Genes: BCIN_12g02770

157. Carbon-monoxide:oxygen oxidoreductase (1.2.2.4)
   carbon monoxide + H2O + dioxygen -> CO2 + hydrogen peroxide  (cytosol)

158. purine-nucleoside phosphorylase (2.4.2.1)
   ATP(4-) + 5'-deoxyadenosine + H2O + H+ -> adenine + ADP(3-) + D-5-deoxyribose 1-phosphate  (cytosol)

159. AMP:diphosphate phospho-D-ribosyltransferase (2.4.2.7|2.4.2.8)
   adenine + 5-O-phosphonato-alpha-D-ribofuranosyl diphosphate(5-) -> AMP(2-) + diphosphate(3-)  (cytosol)
   Genes: BCIN_11g02690 or BCIN_01g06700 or BCIN_06g01680

160. NoEC
   D-5-deoxyribose 1-phosphate <-> D-5-deoxyribulose 1-phosphate  (cytosol)

161. NoEC
   D-5-deoxyribulose 1-phosphate <-> acetaldehyde + glycerone phosphate + 2 H+  (cytosol)

162. 2-deoxy-D-ribose-5-phosphate acetaldehyde-lyase (D-glyceraldehyde-3-phosphate-forming) (4.1.2.4)
   acetaldehyde + D-glyceraldehyde 3-phosphate(2-) <-> 2-deoxy-D-ribose 5-phosphate  (cytosol)
   Genes: BCIN_08g05350 or BCIN_09g02200

163. pyruvate decarboxylase facilitated (4.1.1.1)
   acetaldehyde + H+ + pyruvate -> (R)-acetoin + CO2  (cytosol)
   Genes: BCIN_07g01890 or BCIN_08g04540 or BCIN_02g06580 or BCIN_11g03040 or BCIN_04g02200 or BCIN_02g06400 or BCIN_12g05730

164. ethanol:NAD+ oxidoreductase (1.1.1.1|1.1.1.71)
   acetaldehyde + H+ + NADH(2-) <-> ethanol + NAD(1-)  (cytosol)
   Genes: BCIN_14g01070 or BCIN_13g05580 or BCIN_01g02880 or BCIN_01g02900

165. NAD+:glycine ADP-D-ribosyltransferase (dehydroalanine-producing) (2.4.2.60)
   L-cysteine zwitterion + glycine zwitterion + NAD(1-) -> ADP-5-ethyl-4-methylthiazole-2-carboxylate(3-) + dehydroalanine + 3 H2O + 2 H+ + nicotinamide  (cytosol)
   Genes: BCIN_13g02490

166. nudix hydrolase
   ADP-5-ethyl-4-methylthiazole-2-carboxylate(3-) + H2O -> 2-(2-carboxy-4-methylthiazol-5-yl)ethyl phosphate + AMP(2-) + 2 H+  (cytosol)

167. L-serine hydro-lyase (4.3.1.17)
   L-serine zwitterion <-> dehydroalanine + H2O  (cytosol)

168. Nicotinamide amidohydrolase (3.5.1.19)
   H2O + nicotinamide -> nicotinate + ammonium  (cytosol)
   Genes: BCIN_05g03140

169. 5.6.7.8-tetrahydrofolate:NAD+ oxidoreductase (1.5.1.3)
   NAD(1-) + (6S)-5,6,7,8-tetrahydrofolate <-> dihydrofolate(2-) + H+ + NADH(2-)  (cytosol)
   Genes: BCIN_15g03430

170. 5.6.7.8-tetrahydrofolate:NADP+ oxidoreductase (1.5.1.3)
   dihydrofolate(2-) + H+ + NADPH(4-) -> NADP(3-) + (6S)-5,6,7,8-tetrahydrofolate  (cytosol)
   Genes: BCIN_15g03430

171. (S)-Malate:NADP+ oxidoreductase(oxaloacetate-decarboxylating) (1.1.1.40), EC 1.1.1.38
   (S)-malate + NADP(3-) -> CO2 + NADPH(4-) + pyruvate  (cytosol)
   Genes: BCIN_16g03120 or BCIN_07g03830

172. inosine-5'-phosphate:NADP+ oxidoreductase (aminating) (1.7.1.7)
   GMP(2-) + 2 H+ + NADPH(4-) -> IMP(2-) + NADP(3-) + ammonium  (cytosol)
   Genes: BCIN_09g00310

173. ethylene glycol dehydrogenase (1.1.1.2)
   glycolaldehyde + H+ + NADPH(4-) <-> ethylene glycol + NADP(3-)  (cytosol)
   Genes: BCIN_10g05550 or BCIN_06g00400 or BCIN_16g05190 or BCIN_03g04540 or BCIN_04g01370

174. 1.2-Ethanediol:NAD+ oxidoreductase (1.1.1.77)
   ethylene glycol + NAD(1-) -> glycolaldehyde + H+ + NADH(2-)  (cytosol)
   Genes: BCIN_01g11050

175. L-Proline:NAD+ 5-oxidoreductase (1.5.1.2)
   (S)-1-pyrroline-5-carboxylate + 2 H+ + NADH(2-) -> NAD(1-) + L-proline zwitterion  (cytosol)
   Genes: BCIN_12g00560 or BCIN_04g06140 or BCIN_04g01380

176. 5.10-methylenetetrahydrofolate:NAD+ oxidoreductase (1.5.1.15)
   (6R)-5,10-methylenetetrahydrofolate(2-) + NAD(1-) <-> (6R)-5,10-methenyltetrahydrofolate + NADH(2-)  (cytosol)
   Genes: BCIN_08g05260

177. S-Aminomethyldihydrolipoylprotein:(6S)-tetrahydrofolate aminomethyltransferase (ammonia-forming) (2.1.2.10)
   H2O + (6R)-5,10-methenyltetrahydrofolate -> (6S)-5-formyltetrahydrofolate + H+  (cytosol)
   Genes: BCIN_09g01330

178. 5-Formyltetrahydrofolate cyclo-ligase (ADP-forming) (6.3.3.2)
   (6S)-5-formyltetrahydrofolate + ATP(4-) -> ADP(3-) + (6R)-5,10-methenyltetrahydrofolate + phosphate  (cytosol)
   Genes: BCIN_06g02860

179. glycine cleavage system (1.4.4.2|1.8.1.4|2.1.2.10)
   glycine zwitterion + NAD(1-) + (6S)-5,6,7,8-tetrahydrofolate <-> CO2 + (6R)-5,10-methylenetetrahydrofolate(2-) + NADH(2-) + ammonium  (cytosol)
   Genes: BCIN_08g01460

180. 5.10-Methylenetetrahydrofolate:glycine hydroxymethyltransferase (2.1.2.1)
   L-serine zwitterion + (6S)-5,6,7,8-tetrahydrofolate <-> glycine zwitterion + H2O + (6R)-5,10-methylenetetrahydrofolate(2-)  (cytosol)
   Genes: BCIN_09g00370

181. 5-Phospho-D-ribosylamine:glycine ligase (ADP-forming) (6.3.4.13)
   ATP(4-) + glycine zwitterion + 5-phospho-beta-D-ribosylaminium(1-) -> ADP(3-) + N(1)-(5-phospho-D-ribosyl)glycinamide(1-) + H+ + phosphate  (cytosol)
   Genes: BCIN_03g05340

182. 10-formyltetrahydrofolate:5'-phosphoribosylglycinamide formyltransferase (2.1.2.2)
   10-formyltetrahydrofolate(2-) + N(1)-(5-phospho-D-ribosyl)glycinamide(1-) -> N(2)-formyl-N(1)-(5-phospho-D-ribosyl)glycinamide(2-) + H+ + (6S)-5,6,7,8-tetrahydrofolate  (cytosol)
   Genes: BCIN_01g08280

183. glycine:tRNA(Gly) ligase (AMP-forming) (6.1.1.14)
   ATP(4-) + glycine zwitterion + TRNA(Gly) -> AMP(2-) + Gly-tRNA(Gly) + diphosphate(3-)  (cytosol)
   Genes: BCIN_03g02940

184. artificial
   1.1252 Ala-tRNA(Ala) + 0.3941 Arg-tRNA(Arg) + 0.2494 Asn-tRNA(Asn) + 0.7296 Asp-tRNA(Asp) + 0.0162 Cys-tRNA(Cys) + 0.2585 Gln-tRNA(Gln) + 0.7402 Glu-tRNA(Glu) + 0.7122 Gly-tRNA(Gly) + 18.0785 GTP(4-) + 19.0785 H2O + 0.1626 His-tRNA(His) + 0.4726 Ile-tRNA(Ile) + 0.7269 Leu-tRNA(Leu) + 0.7019 Lys-tRNA(Lys) + 0.1243 Met-tRNA(Met) + 0.3284 Phe-tRNA(Phe) + 0.4039 Pro-tRNA(Pro) + 0.4547 Ser-tRNA(Ser) + 0.4694 Thr-tRNA(Thr) + 0.0697 Trp-tRNA(Trp) + 0.2502 Tyr-tRNA(Tyr) + 0.649 Val-tRNA(Val) -> 18.0785 GDP(3-) + 26.7439 H+ + 18.0785 phosphate + protein + 1.1252 TRNA(Ala) + 0.3941 TRNA(Arg) + 0.2494 TRNA(Asn) + 0.7296 TRNA(Asp) + 0.0162 TRNA(Cys) + 0.2585 TRNA(Gln) + 0.7402 tRNA(Glu) + 0.7122 TRNA(Gly) + 0.1626 TRNA(His) + 0.4726 TRNA(Ile) + 0.7269 TRNA(Leu) + 0.7019 TRNA(Lys) + 0.1243 TRNA(Met) + 0.3284 TRNA(Phe) + 0.4039 TRNA(Pro) + 0.4547 TRNA(Ser) + 0.4694 TRNA(Thr) + 0.0697 TRNA(Trp) + 0.2502 TRNA(Tyr) + 0.649 TRNA(Val)  (cytosol)

185. GTP:pyruvate 2-O-phosphotransferase (2.7.1.40)
   GDP(3-) + H+ + phosphonatoenolpyruvate -> GTP(4-) + pyruvate  (cytosol)
   Genes: BCIN_02g08360

186. Apyrase(3.6.1.5)
   GTP(4-) + 2 H2O -> GMP(2-) + 2 H+ + 2 phosphate  (cytosol)
   Genes: BCIN_12g02700

187. ATP:GMP phosphotransferase (2.7.4.8)
   ATP(4-) + GMP(2-) -> ADP(3-) + GDP(3-)  (cytosol)
   Genes: BCIN_15g03130

188. 2'-Deoxyguanosine 5'-diphosphate:oxidized-thioredoxin 2'-oxidoreductase (1.17.4.1)
   GDP(3-) + reduced thioredoxin -> dGDP(3-) + H2O + oxidized thioredoxin  (cytosol)
   Genes: BCIN_04g06740

189. GDP phosphohydrolase (3.6.1.5|3.6.1.6|3.6.1.42)
   dGDP(3-) + H2O -> dGMP(2-) + H+ + phosphate  (cytosol)
   Genes: BCIN_12g02700

190. ATP:dGMP phosphotransferase (2.7.4.8|2.7.4.12)
   ATP(4-) + dGMP(2-) -> ADP(3-) + dGDP(3-)  (cytosol)
   Genes: BCIN_15g03130

191. dGTP:pyruvate 2-O-phosphotransferase (2.7.1.40)
   dGDP(3-) + H+ + phosphonatoenolpyruvate -> dGTP(4-) + pyruvate  (cytosol)
   Genes: BCIN_02g08360

192. dGTP:cytidine 5'-phosphotransferase (2.7.1.48)
   cytidine + dGTP(4-) -> CMP(2-) + dGDP(3-) + H+  (cytosol)
   Genes: BCIN_12g03720

193. cytidine-5'-monophosphate phosphohydrolase (3.1.3.5|3.1.3.91)
   CMP(2-) + H2O -> cytidine + phosphate  (cytosol)
   Genes: BCIN_14g00760

194. Cytidine aminohydrolase (3.5.4.5)
   cytidine + H2O + H+ -> ammonium + uridine  (cytosol)
   Genes: BCIN_15g00510

195. GTP:uridine 5'-phosphotransferase (2.7.1.48)
   GTP(4-) + uridine -> GDP(3-) + H+ + UMP(2-)  (cytosol)
   Genes: BCIN_12g03720

196. ATP:uridine 5'-phosphotransferase (2.7.1.48)
   ATP(4-) + uridine -> ADP(3-) + H+ + UMP(2-)  (cytosol)
   Genes: BCIN_12g03720